Urea cycle in Escherichia coli STEC 7v
Subsystem of AGORA2 Escherichia coli STEC 7v, a genome-scale metabolic model of Escherichia coli STEC 7v, version 2.01. It holds 7 reactions and 10 genes.

reaction | equation | compartment | EC | gene rule | PMID
ACGS: N-acetylglutamate synthase | Acetyl-CoA + L-glutamate -> N-acetyl-L-glutamate(2-) + CoA + H+ | cytosol | 2.3.1.1 | 754082.3.3329_1.peg | -
ACODAr: Acetylornithine deacetylase, reversible | N(2)-acetyl-L-ornithine + H2O <-> Acetate + Ornithine | cytosol | 3.5.1.14, 3.5.1.16 | 754082.3.1415_14.peg or 754082.3.2075_10.peg or 754082.3.3146_14.peg or 754082.3.3877_8.peg | -
OCBT: ornithine carbamoyltransferase | Carbamoyl phosphate + Ornithine <-> L-citrulline + H+ + phosphate | cytosol | 2.1.3.3 | 754082.3.4847_21.peg | -
ORNDC: Ornithine Decarboxylase | H+ + Ornithine -> CO2 + Putrescine | cytosol | 4.1.1.17 | ECSTEC7V_RS04190 or ECSTEC7V_RS17955 | -
SPMS: Spermidine Synthase | S-Adenosylmethioninamine + Putrescine -> 5-Methylthioadenosine + H+ + Spermidine | cytosol | 2.5.1.16 | ECSTEC7V_RS00745 | -
AGPR: N-acetyl-g-glutamyl-phosphate reductase | 2-acetamido-5-oxopentanoate + NADP+ + phosphate <-> N-acetyl-L-gamma-glutamyl phosphate(3-) + H+ + NADPH | cytosol | 1.2.1.38 | 754082.3.4551_5.peg | -
G5SADs: L-Glutamate 5-Semialdehyde Dehydratase (Spontaneous) | L-Glutamate 5-semialdehyde -> 1-Pyrroline-5-carboxylate + H2O + H+ | cytosol | - | - | -